One subsystem of AGORA 1.03 Corynebacterium kroppenstedtii DSM 44385, a genome-scale metabolic model of Corynebacterium kroppenstedtii DSM 44385: 10 reactions and 12 genes.

1. Acetyl Coenzyme A C-Acetyltransferase, EC 2.3.1.9
   2 Acetyl-CoA <=> Acetoacetyl-CoA + CoA  (cytosol)
   Genes: (g.2752.peg.1241 or g.2752.peg.1488 or g.2752.peg.2029) or (g.2752.peg.1241 or g.2752.peg.1488)

2. anthranilate synthase, EC 4.1.3.27
   chorismate + L-glutamine => anthranilate + L-glutamate(1-) + H+ + pyruvate  (cytosol)
   Genes: 645127.4.peg.131 or 645127.4.peg.820

3. anthranilate phosphoribosyltransferase, EC 2.4.2.18
   anthranilate + 5-Phospho-alpha-D-ribose 1-diphosphate => Diphosphate + N-(5-Phospho-D-ribosyl)anthranilate  (cytosol)
   Genes: 645127.4.peg.735

4. phosphoribosylanthranilate isomerase, EC 5.3.1.24
   N-(5-Phospho-D-ribosyl)anthranilate <=> 1-(2-Carboxyphenylamino)-1-deoxy-D-ribulose 5-phosphate  (cytosol)
   Genes: 645127.4.peg.818

5. indole-3-glycerol-phosphate synthase, EC 4.1.1.48
   1-(2-Carboxyphenylamino)-1-deoxy-D-ribulose 5-phosphate + H+ => C-(3-Indolyl)-glycerol 3-phosphate + CO2 + H2O  (cytosol)
   Genes: 645127.4.peg.823

6. tryptophan synthase (indoleglycerol phosphate), EC 4.2.1.20
   C-(3-Indolyl)-glycerol 3-phosphate + L-serine => Glyceraldehyde 3-phosphate + H2O + L-tryptophan  (cytosol)
   Genes: 645127.4.peg.824 or 645127.4.peg.825

7. tryptophan transaminase, EC 2.6.1.27
   2-Oxoglutarate + L-tryptophan <=> L-glutamate(1-) + Indolepyruvate  (cytosol)
   Genes: 645127.4.peg.202 or 645127.4.peg.815

8. tryptophan synthase (indoleglycerol phosphate), EC 4.1.2.8, 4.2.1.20
   C-(3-Indolyl)-glycerol 3-phosphate => Glyceraldehyde 3-phosphate + Indole  (cytosol)
   Genes: 645127.4.peg.824 or 645127.4.peg.825

9. tryptophan synthase (indole), EC 4.2.1.122, 4.2.1.20
   Indole + L-serine => H2O + L-tryptophan  (cytosol)
   Genes: 645127.4.peg.824 or 645127.4.peg.825

10. anthranilate synthase 2, EC 4.1.3.27
   chorismate + Ammonium => anthranilate + H2O + H+ + pyruvate  (cytosol)
   Genes: 645127.4.peg.131 or 645127.4.peg.820

Subsystem: Tryptophan metabolism